Histidine metabolism in Enterococcus casseliflavus ATCC 12755
Subsystem of AGORA 1.03 Enterococcus casseliflavus ATCC 12755, a genome-scale metabolic model of Enterococcus casseliflavus ATCC 12755. It holds 12 reactions and 14 genes.

1. ATP phosphoribosyltransferase, EC 2.4.2.17
   ATP + 5-Phospho-alpha-D-ribose 1-diphosphate => Diphosphate + 1-(5-Phosphoribosyl)-ATP  (cytosol)
   Genes: 888066.3.peg.2800 or 888066.3.peg.2805

2. phosphoribosyl-ATP pyrophosphatase, EC 3.6.1.31
   H2O + 1-(5-Phosphoribosyl)-ATP => H+ + Diphosphate + 1-(5-Phosphoribosyl)-AMP  (cytosol)
   Genes: g.3600.peg.1920 and g.3600.peg.1920

3. phosphoribosyl-AMP cyclohydrolase, EC 3.5.4.19
   H2O + 1-(5-Phosphoribosyl)-AMP => 1-(5-Phosphoribosyl)-5-[(5-phosphoribosylamino)methylideneamino]imidazole-4-carboxamide  (cytosol)
   Genes: g.3600.peg.1920 and g.3600.peg.1920

4. 1-(5-phosphoribosyl)-5-[(5-phosphoribosylamino)methylideneamino)imidazole-4-carboxamide isomerase, EC 5.3.1.16
   1-(5-Phosphoribosyl)-5-[(5-phosphoribosylamino)methylideneamino]imidazole-4-carboxamide <=> 5-[(5-phospho-1-deoxyribulos-1-ylamino)methylideneamino]-1-(5-phosphoribosyl)imidazole-4-carboxamide  (cytosol)
   Genes: g.3600.peg.1644

5. Imidazole-glycerol-3-phosphate synthase, EC 2.4.2.-, 4.1.3.-, 4.3.2.
   L-glutamine + 5-[(5-phospho-1-deoxyribulos-1-ylamino)methylideneamino]-1-(5-phosphoribosyl)imidazole-4-carboxamide => 5-Amino-1-(5-Phospho-D-ribosyl)imidazole-4-carboxamide + D-erythro-1-(Imidazol-4-yl)glycerol 3-phosphate + L-glutamate(1-) + H+  (cytosol)
   Genes: 888066.3.peg.2801

6. imidazoleglycerol-phosphate dehydratase, EC 4.2.1.19
   D-erythro-1-(Imidazol-4-yl)glycerol 3-phosphate => H2O + 3-(Imidazol-4-yl)-2-oxopropyl phosphate  (cytosol)
   Genes: 888066.3.peg.2802

7. Histidinol-phosphate aminotransferase (EC 2.6.1.9)
   2-Oxoglutarate + L-Histidinol phosphate <=> L-glutamate(1-) + 3-(Imidazol-4-yl)-2-oxopropyl phosphate  (cytosol)
   Genes: 888066.3.peg.2803

8. formimidoylglutamase, EC 3.5.3.8
   N-Formimidoyl-L-glutamate + H2O + H+ => Formamide + L-glutamate(1-)  (cytosol)
   Genes: g.3600.peg.1927

9. histidinol-phosphatase, EC 3.1.3.15
   H2O + L-Histidinol phosphate => L-Histidinol + phosphate  (cytosol)
   Genes: 888066.3.peg.124 or 888066.3.peg.377 or 888066.3.peg.415

10. histidinol dehydrogenase, EC 1.1.1.23
   H2O + L-Histidinol + 2 NAD+ => 3 H+ + L-histidine + 2 NADH  (cytosol)
   Genes: 888066.3.peg.2798 or 888066.3.peg.2804

11. L-histidinol:NAD+ oxidoreductase
   L-Histidinol + NAD+ <=> H+ + L-Histidinal + NADH  (cytosol)
   Genes: g.3600.peg.2935 or g.3600.peg.2935

12. L-histidinal:NAD+ oxidoreductase
   H2O + L-Histidinal + NAD+ => 2 H+ + L-histidine + NADH  (cytosol)
   Genes: g.3600.peg.2935 or g.3600.peg.2935

Genes: 888066.3.peg.2800, 888066.3.peg.2805, g.3600.peg.1927, 888066.3.peg.2798, 888066.3.peg.2804, g.3600.peg.2935, 888066.3.peg.124, 888066.3.peg.377, 888066.3.peg.415, 888066.3.peg.2803, 888066.3.peg.2801, 888066.3.peg.2802, g.3600.peg.1920, g.3600.peg.1644